cleanWorkspace (franciscozorrilla/Chalmers-iGEM2018): genome-scale metabolic model of an organism or community that the file does not name
File cleanWorkspace.mat in the GitHub repository franciscozorrilla/Chalmers-iGEM2018.

The model has 413 reactions, 377 metabolites and 0 genes. Metabolites by compartment: system 377.

Subsystems (reactions, genes):
- Purine and Pyrimidine Biosynthesis: 28, 0
- Pyrimidine metabolism: 18, 0
- Starch and sucrose metabolism: 14, 0
- Tyrosine, Tryptophan, and Phenylalanine Metabolism: 14, 0
- Amino Acid Metabolism: 13, 0
- Glycine, serine and threonine metabolism: 13, 0
- Glycolysis / Gluconeogenesis: 13, 0
- Aminoacyl-tRNA biosynthesis: 12, 0
- Cysteine and methionine metabolism: 12, 0
- Galactose metabolism: 12, 0
- Glycerophospholipid metabolism: 12, 0
- Exchange reaction: 11, 0
- Peptidoglycan biosynthesis: 11, 0
- Purine metabolism: 11, 0
- Exchange and demand reactions: 11, 0
- Citrate cycle (TCA cycle): 10, 0
- Histidine metabolism: 10, 0
- Metabolic pathways: 10, 0
- Arginine and proline metabolism: 9, 0
- Cell Envelope Biosynthesis: 8, 0
- Valine, Leucine, and Isoleucine Metabolism: 8, 0
- Biomass synthesis: 7, 0
- Pyruvate Metabolism: 7, 0
- Riboflavin Metabolism: 7, 0
- Alanine, aspartate and glutamate metabolism: 6, 0
- Butanoate metabolism: 6, 0
- Lysine biosynthesis: 6, 0
- Carbohydrate Metabolism: 5, 0
- Cofactor and Prosthetic Group Biosynthesis: 5, 0
- Phenylalanine, tyrosine and tryptophan biosynthesis: 5, 0
- Valine, leucine and isoleucine biosynthesis: 5, 0
- Transport Reaction: 4, 0
- Amino sugar and nucleotide sugar metabolism: 4, 0
- Citric Acid Cycle: 4, 0
- Fructose and Mannose Metabolism: 4, 0
- Nitrogen Metabolism: 4, 0
- Pentose phosphate pathway: 4, 0
- Fatty acid biosynthesis, elongation: 4, 0
- Glycerolipid Metabolism: 3, 0
- N-acetylglucosaminyldiphosphoundecaprenol: 3, 0
- Nicotinate and nicotinamide metabolism: 3, 0
- Pentose and glucuronate interconversions: 3, 0
- Pentose Phosphate Pathway: 3, 0
- Thiamine Metabolism: 3, 0
- Pantothenate and CoA biosynthesis: 3, 0
- Pyruvate metabolism: 3, 0
- Alanine and Aspartate Metabolism: 2, 0
- Aminosugar Metabolism: 2, 0
- Metabolic Pathways: 2, 0
- Methane metabolism: 2, 0
- Histidine Metabolism: 2, 0
- Nucleotide Metabolism: 2, 0
- Peptidoglycan Metabolism: 2, 0
- Starch and Sucrose Metabolism: 2, 0
- Glycerolipid metabolism: 2, 0
- Alternate Carbon Metabolism: 1, 0
- Arginine and Proline Metabolism: 1, 0
- beta-Alanine metabolism: 1, 0
- Central Metabolism: 1, 0
- Fatty Acid  Biosynthesis: 1, 0
- Fatty Acid Degradation: 1, 0
- Fructose and mannose metabolism: 1, 0
- Glyoxylate Metabolism: 1, 0
- Lipid & Cell Wall Metabolism: 1, 0
- maltose O-acetyltransferase: 1, 0
- N-acetylmuramoyl-L-alanine amidas: 1, 0
- NADH:flavin oxidoreductase: 1, 0
- Other Amino Acid Metabolism: 1, 0
- Oxidative phosphorylation: 1, 0
- Sulfur metabolism: 1, 0
- Threonine and Lysine Metabolism: 1, 0
- Urea Cycle: 1, 0
- Valine, leucine and isoleucine degradation: 1, 0
- Vitamins & Cofactor Biosynthesis: 1, 0
- pseudouridine synthetase activity: 1, 0
- Glyoxylate and dicarboxylate metabolism: 1, 0
- Phenylalanine metabolism: 1, 0
- Glutathione metabolism: 1, 0
- Reactions with no subsystem: 1, 0

Biomass reaction Biomass(Protein): 0.492 L-Alanine + 0.268 L-Arginine + 0.433 L-Asparagine + 0.446 L-Aspartate + 39.94 ATP + 0.048 L-Cysteine + 0.318 L-Glutamine + 0.497 L-Glutamate + 0.462 Glycine + 0.178 L-Histidine + 0.658 L-Isoleucine + 0.699 L-Leucine + 0.576 L-Lysine + 0.202 L-Methionine + 0.343 L-Phenylalanine + 0.246 L-Proline + 0.469 L-Serine + 0.443 L-Threonine + 0.057 L-Tryptophan + 0.298 L-Tyrosine + 0.514 L-Valine => 39.94 ADP + 39.94 Phosphate + Protein

Biomass reaction Biomass(pool): 0.1161 L-Alanine + 0.0288 L-Arginine + 0.5959 L-Aspartate + 0.0008 ATP + 0.0086 L-Glutamine + 0.5256 L-Glutamate + 0.0398 Glycine + 0.0169 L-Histidine + 0.0481 L-Isoleucine + 0.0222 L-Leucine + 0.0405 L-Lysine + 0.0222 L-Methionine + 0.0043 L-Phenylalanine + 0.9947 Phosphate + 0.1293 L-Proline + 0.0756 L-Serine + 0.0156 L-Threonine + 0.0017 L-Tryptophan + 0.0162 L-Valine => Pool